# Cardiolipin Biosynthesis CL(18:0/18:1(9Z)/18:0/20:2(11Z,14Z)) (SMP0212514)

Organism: Homo sapiens
Category: Metabolite Pathway / Metabolic

## Summary
Cardiolipin (CL) is an important component of the inner mitochondrial membrane where it constitutes about 20% of the total lipid composition. It is essential for the optimal function of numerous enzymes that are involved in mitochondrial energy metabolism (Wikipedia). Cardiolipin biosynthesis occurs mainly in the mitochondria, but there also exists an alternative synthesis route for CDP-diacylglycerol that takes place in the endoplasmic reticulum. This second route may supplement this pathway. All membrane-localized enzymes are coloured dark green in the image. First, dihydroxyacetone phosphate (or glycerone phosphate) from glycolysis is used by the cytosolic enzyme glycerol-3-phosphate dehydrogenase [NAD(+)] to synthesize sn-glycerol 3-phosphate. Second, the mitochondrial outer membrane enzyme glycerol-3-phosphate acyltransferase esterifies an acyl-group to the sn-1 position of sn-glycerol 3-phosphate to form 1-acyl-sn-glycerol 3-phosphate (lysophosphatidic acid or LPA). Third, the enzyme 1-acyl-sn-glycerol-3-phosphate acyltransferase converts LPA into phosphatidic acid (PA or 1,2-diacyl-sn-glycerol 3-phosphate) by esterifying an acyl-group to the sn-2 position of the glycerol backbone. PA is then transferred to the inner mitochondrial membrane to continue cardiolipin synthesis. Fourth, magnesium-dependent phosphatidate cytidylyltransferase catalyzes the conversion of PA into CDP-diacylglycerol. Fifth, CDP-diacylglycerol--glycerol-3-phosphate 3-phosphatidyltransferase synthesizes phosphatidylglycerophosphate (PGP). Sixth, phosphatidylglycerophosphatase and protein-tyrosine phosphatase dephosphorylates PGP to form phosphatidylglycerol (PG). Last, cardiolipin synthase catalyzes the synthesis of cardiolipin by transferring a phosphatidyl group from a second CDP-diacylglycerol to PG. It requires a divalent metal cation cofactor.

## Reactions among these elements
1. Dihydroxyacetone phosphate + NADH => Glycerol 3-phosphate + NAD; catalyst: Glycerol-3-phosphate dehydrogenase [NAD(+)], cytoplasmic (GPD1)
2. LysoPA(18:0/0:0) + Oleoyl-CoA => PA(18:0/18:1(9Z)) + Coenzyme A; catalyst: 1-Acyl-sn-glycerol-3-phosphate acyltransferase epsilon (AGPAT5)
3. Cytidine triphosphate + PA(18:0/18:1(9Z)) => Pyrophosphate + CDP-DG(18:0/18:1(9Z)); catalyst: Phosphatidate cytidylyltransferase 2 (CDS2)
4. CDP-DG(18:0/18:1(9Z)) + Glycerol 3-phosphate => PGP(18:0/18:1(9Z)) + Cytidine monophosphate; catalyst: CDP-diacylglycerol--glycerol-3-phosphate 3-phosphatidyltransferase, mitochondrial (PGS1)

## Proteins
Glycerol-3-phosphate dehydrogenase [NAD(+)], cytoplasmic (GPD1, P21695); 1-Acyl-sn-glycerol-3-phosphate acyltransferase epsilon (AGPAT5, Q9NUQ2); Phosphatidate cytidylyltransferase 2 (CDS2, O95674); CDP-diacylglycerol--glycerol-3-phosphate 3-phosphatidyltransferase, mitochondrial (PGS1, Q32NB8); Phosphatidylglycerophosphatase and protein-tyrosine phosphatase 1 (PTPMT1, Q8WUK0); Cardiolipin synthase (CRLS1, Q9UJA2); Glycerol-3-phosphate acyltransferase

## Genes in the diagram
GPAM

## Metabolites
CDP-DG(18:0/18:1(9Z)); Coenzyme A; Cytidine monophosphate; Cytidine triphosphate; Dihydroxyacetone phosphate; Glycerol 3-phosphate; Heptadecanoyl-CoA; Hydrogen Ion; LysoPA(18:0/0:0); NAD; NADH; Oleoyl-CoA; PA(18:0/18:1(9Z)); PG(16:0/16:0); PGP(18:0/18:1(9Z)); Phosphate; Pyrophosphate; Water

## References
PMID 16678169, PMID 21173190, PMID 22409430, PMID 18238778, PMID 16460752, PMID 24549054, PMID 7772607, PMID 14702039, PMID 17974005